One subsystem of Generated by homology with MetaCyc database (JunGeng/Microbiota-D3), a genome-scale metabolic model of Eggerthella lenta DSM 2243: 3 reactions and 9 genes.

1. arginine deiminase, EC 3.5.3.6
   L-arginine + H2O <-> ammonium + L-citrulline  (system)
   Genes: arcA or WP_015759840.1

2. L-ornithine carbamoyltransferase;ornithine carbamoyltransferase, catabolic, EC 2.1.3.3
   carbamoyl phosphate + L-ornithine <-> L-citrulline + H+ + phosphate  (system)
   Genes: argF or WP_009306022.1 or WP_009306489.1 or WP_015760085.1 or WP_015760997.1 or WP_015761369.1

3. pyrroline-5-carboxylate reductase;PCA reductase, EC 1.5.1.2
   (S)-1-pyrroline-5-carboxylate + NADH-P-OR-NOP + 2 H+ -> NAD(P)+ + L-proline  (system)
   Genes: WP_015761060.1

Subsystem: L-proline biosynthesis II (from arginine)